E. coli iJR904 (bioasp/meneco-pp): Oxidative Phosphorylation
Organism: an organism or community that the file does not name
48 reactions.
The model file names no subsystems; reactions are grouped by the subsystem or pathway that their identifiers have in BiGG, VMH, KEGG or MetaCyc, so a group may be only a fragment of its pathway.

1. ATP synthase (four protons for one ATP) (periplasm) (ATPS4rpp), EC 3.6.3.14
   ADP C10H12N5O10P2 [cytosol] + 4 H+ [periplasm] + Phosphate [cytosol] ⇌ ATP C10H12N5O13P3 [cytosol] + 3 H+ [cytosol] + H2O [cytosol]

2. Gamma-butyrobetainyl-CoA: carnitine CoA transferase (CRNBTCT), EC 2.8.3.21
   Gamma-butyrobetainyl-CoA + L-Carnitine ⇌ Gamma-butyrobetaine + L-Carnitinyl-CoA  (cytosol)

3. Carnitine-CoA racemase (CRNCAR), EC 5.1.1
   L-Carnitinyl-CoA ⇌ D-carnitinyl-CoA  (cytosol)

4. Crotonobetainyl-CoA: carnitine CoA transferase (CRNCBCT), EC 2.8.3.21
   L-Carnitine + Crotonobetainyl-CoA ⇌ Crotonobetaine + L-Carnitinyl-CoA  (cytosol)

5. Carnityl-CoA dehydratse (CRNCDH), EC 4.2.1.149
   L-Carnitinyl-CoA ⇌ H2O + Crotonobetainyl-CoA  (cytosol)

6. Crotonobetaine-CoA Ligase (CTBTCAL2)
   ATP C10H12N5O13P3 + CoA + Crotonobetaine → ADP C10H12N5O10P2 + Phosphate + Crotonobetainyl-CoA  (cytosol)

7. Carnitine-CoA Ligase (CRNCAL2)
   ATP C10H12N5O13P3 + CoA + L-Carnitine → ADP C10H12N5O10P2 + L-Carnitinyl-CoA + Phosphate  (cytosol)

8. D-Carnitine-CoA Ligase (CRNDCAL2)
   ATP C10H12N5O13P3 + CoA + crn-D → ADP C10H12N5O10P2 + Phosphate + D-carnitinyl-CoA  (cytosol)

9. Cytochrome oxidase bd (ubiquinol-8: 2 protons) (periplasm) (CYTBDpp)
   2 H+ [cytosol] + 0.5 O2 [cytosol] + Ubiquinol-8 [cytosol] → H2O [cytosol] + Ubiquinone-8 [cytosol] + 2 H+ [periplasm]

10. Cytochrome oxidase bo3 (ubiquinol-8: 4 protons) (periplasm) (CYTBO3_4pp)
   4 H+ [cytosol] + 0.5 O2 [cytosol] + Ubiquinol-8 [cytosol] → H2O [cytosol] + Ubiquinone-8 [cytosol] + 4 H+ [periplasm]

11. Formate dehydrogenase (quinone-8) (periplasm) (FDH4pp)
   Formate [periplasm] + 2 H+ [cytosol] + Ubiquinone-8 [cytosol] → CO2 [cytosol] + Ubiquinol-8 [cytosol] + H+ [periplasm]

12. Glycerol-3-phosphate dehydrogenase (ubiquinone-8) (G3PD5)
   Glycerol 3-phosphate + Ubiquinone-8 → Dihydroxyacetone phosphate + Ubiquinol-8  (cytosol)

13. Glucose dehydrogenase (ubiquinone-8 as acceptor) (periplasm) (GLCDpp)
   glc-D [periplasm] + H2O [periplasm] + Ubiquinone-8 [cytosol] → D-Gluconate [periplasm] + Ubiquinol-8 [cytosol] + H+ [periplasm]

14. Hydrogenase (ubiquinone-8: 2 protons) (periplasm) (HYD1pp)
   Hydrogen [cytosol] + 2 H+ [cytosol] + Ubiquinone-8 [cytosol] → Ubiquinol-8 [cytosol] + 2 H+ [periplasm]

15. D-lactate dehydrogenase (LDH_D2)
   lac-D + Ubiquinone-8 → Pyruvate + Ubiquinol-8  (cytosol)

16. Pyruvate oxidase (POX)
   H2O + Pyruvate + Ubiquinone-8 → CO2 + Acetate + Ubiquinol-8  (cytosol)

17. NADH dehydrogenase (ubiquinone-8 & 3 protons) (periplasm) (NADH16pp), EC 1.6.5.3
   4 H+ [cytosol] + NADH [cytosol] + Ubiquinone-8 [cytosol] → NAD+ [cytosol] + Ubiquinol-8 [cytosol] + 3 H+ [periplasm]

18. NADH dehydrogenase (ubiquinone-8 ) (NADH5)
   H+ + NADH + Ubiquinone-8 → NAD+ + Ubiquinol-8  (cytosol)

19. NADPH Quinone Reductase (Ubiquinone-8) (NADPHQR2)
   H+ + NADPH + Ubiquinone-8 → NADP+ + Ubiquinol-8  (cytosol)

20. NAD transhydrogenase (NADTRHD), EC 1.6.1.1, 1.6.1.2, 1.6.1.3
   NAD+ + NADPH → NADP+ + NADH  (cytosol)

21. Nitrate reductase (Ubiquinol-8) (periplasm) (NO3R1pp)
   2 H+ [cytosol] + Nitrate [cytosol] + Ubiquinol-8 [cytosol] → Nitrite [cytosol] + H2O [cytosol] + Ubiquinone-8 [cytosol] + 2 H+ [periplasm]

22. Nitrite Reductase (NADH) (NTRIR2x), EC 1.7.1.15, 1.7.1.4
   5 H+ + 3 NADH + Nitrite → 2 H2O + Ammonium + 3 NAD+  (cytosol)

23. Quinol monooxygenase (Ubiquinol-8) (QMO2)
   2 O2 + Ubiquinol-8 → 2 H+ + 2 Superoxide anion + Ubiquinone-8  (cytosol)

24. Succinate dehydrogenase (irreversible) (SUCDi)
   Ubiquinone-8 + Succinate → Fumarate + Ubiquinol-8  (cytosol)

25. NAD(P) transhydrogenase (periplasm) (THD2pp), EC 1.6.1.1
   2 H+ [periplasm] + NADH [cytosol] + NADP+ [cytosol] → 2 H+ [cytosol] + NADPH [cytosol] + NAD+ [cytosol]

26. Thioredoxin reductase (NADPH) (TRDR), EC 1.6.4.5, 1.8.1.9
   H+ + NADPH + Oxidized thioredoxin → NADP+ + Reduced thioredoxin  (cytosol)

27. Cytochrome oxidase bd (menaquinol-8: 2 protons) (periplasm) (CYTBD2pp)
   2 H+ [cytosol] + Menaquinol 8 [cytosol] + 0.5 O2 [cytosol] → Menaquinone 8 [cytosol] + H2O [cytosol] + 2 H+ [periplasm]

28. Formate Dehydrogenase (menaquinone-8) (periplasm) (FDH5pp)
   Formate [periplasm] + 2 H+ [cytosol] + Menaquinone 8 [cytosol] → CO2 [cytosol] + Menaquinol 8 [cytosol] + H+ [periplasm]

29. Dimethyl sulfoxide reductase (Menaquinol 8) (DMSOR1)
   Dimethyl sulfoxide + Menaquinol 8 → Dimethyl sulfide + Menaquinone 8 + H2O  (cytosol)

30. Glycerol-3-phosphate dehydrogenase (menaquinone-8) (G3PD6)
   Glycerol 3-phosphate + Menaquinone 8 → Menaquinol 8 + Dihydroxyacetone phosphate  (cytosol)

31. Dimethyl sulfoxide reductase (Menaquinol 8) (periplasm) (DMSOR1pp)
   Dimethyl sulfoxide [periplasm] + Menaquinol 8 [cytosol] → Dimethyl sulfide [periplasm] + Menaquinone 8 [cytosol] + H2O [periplasm]

32. Hydrogenase (menaquinone8: 2 protons) (periplasm) (HYD2pp)
   Hydrogen [cytosol] + 2 H+ [cytosol] + Menaquinone 8 [cytosol] → Menaquinol 8 [cytosol] + 2 H+ [periplasm]

33. Nitrate reductase (Menaquinol-8) (periplasm) (NO3R2pp)
   2 H+ [cytosol] + Menaquinol 8 [cytosol] + Nitrate [cytosol] → Nitrite [cytosol] + Menaquinone 8 [cytosol] + H2O [cytosol] + 2 H+ [periplasm]

34. L-Lactate dehydrogenase (menaquinone) (L_LACD3), EC 1.1.2.3
   lac-L + Menaquinone 8 → Pyruvate + Menaquinol 8  (cytosol)

35. Quinol monooxygenase (menaquinol 8) (QMO3)
   Menaquinol 8 + 2 O2 → 2 H+ + Menaquinone 8 + 2 Superoxide anion  (cytosol)

36. NADH dehydrogenase (menaquinone-8 & 0 protons) (NADH10)
   H+ + Menaquinone 8 + NADH → Menaquinol 8 + NAD+  (cytosol)

37. Trimethylamine N-oxide reductase (menaquinol 8) (TMAOR1)
   H+ + Menaquinol 8 + Trimethylamine N-oxide → Menaquinone 8 + H2O + Trimethylamine  (cytosol)

38. NADH dehydrogenase (menaquinone-8 & 3 protons) (periplasm) (NADH17pp), EC 1.6.5.3
   4 H+ [cytosol] + Menaquinone 8 [cytosol] + NADH [cytosol] → Menaquinol 8 [cytosol] + NAD+ [cytosol] + 3 H+ [periplasm]

39. NADPH Quinone Reductase (Menaquinone-8) (NADPHQR3)
   H+ + Menaquinone 8 + NADPH → NADP+ + Menaquinol 8  (cytosol)

40. Dimethyl sulfoxide reductase (Demethylmenaquinol 8) (DMSOR2)
   2-Demethylmenaquinol 8 + Dimethyl sulfoxide → Dimethyl sulfide + H2O + 2-Demethylmenaquinone 8  (cytosol)

41. Glycerol-3-phosphate dehydrogenase (demethylmenaquinone-8) (G3PD7), EC 1.1.99.5
   2-Demethylmenaquinone 8 + Glycerol 3-phosphate → 2-Demethylmenaquinol 8 + Dihydroxyacetone phosphate  (cytosol)

42. Dimethyl sulfoxide reductase (Demethylmenaquinol 8) (periplasm) (DMSOR2pp)
   2-Demethylmenaquinol 8 [cytosol] + Dimethyl sulfoxide [periplasm] → Dimethyl sulfide [periplasm] + 2-Demethylmenaquinone 8 [cytosol] + H2O [periplasm]

43. Hydrogenase (Demethylmenaquinone-8: 2 protons) (periplasm) (HYD3pp), EC 1.18.99.1
   2-Demethylmenaquinone 8 [cytosol] + Hydrogen [cytosol] + 2 H+ [cytosol] → 2-Demethylmenaquinol 8 [cytosol] + 2 H+ [periplasm]

44. Trimethylamine N-oxide reductase (demethylmenaquinol 8) (TMAOR2)
   2-Demethylmenaquinol 8 + H+ + Trimethylamine N-oxide → H2O + Trimethylamine + 2-Demethylmenaquinone 8  (cytosol)

45. NADH dehydrogenase (demethylmenaquinone-8 & 3 protons) (periplasm) (NADH18pp), EC 1.6.5.3
   2-Demethylmenaquinone 8 [cytosol] + 4 H+ [cytosol] + NADH [cytosol] → 2-Demethylmenaquinol 8 [cytosol] + NAD+ [cytosol] + 3 H+ [periplasm]

46. Trimethylamine N-oxide reductase (demethylmenaquinol 8) (periplasm) (TMAOR2pp)
   2-Demethylmenaquinol 8 [cytosol] + H+ [periplasm] + Trimethylamine N-oxide [periplasm] → Trimethylamine [periplasm] + 2-Demethylmenaquinone 8 [cytosol] + H2O [periplasm]

47. NADH dehydrogenase (demethylmenaquinone-8 & 0 protons) (NADH9)
   2-Demethylmenaquinone 8 + H+ + NADH → 2-Demethylmenaquinol 8 + NAD+  (cytosol)

48. NADPH Quinone Reductase (2-Demethylmenaquinone-8) (NADPHQR4)
   2-Demethylmenaquinone 8 + H+ + NADPH → 2-Demethylmenaquinol 8 + NADP+  (cytosol)